One subsystem of Path2Models BMID000000141111, a genome-scale metabolic model of Zunongwangia profunda (strain DSM 18752 / CCTCC AB 206139 / SM-A87): 35 reactions and 32 genes.
The model assigns no subsystems; reactions are grouped by the KEGG pathway of their KEGG reaction, so a group may be only a fragment of its pathway. Arrows are two-way because the pipeline did not curate directions.

1. GDP-L-fucose:NADP+ 4-oxidoreductase (3,5-epimerizing), EC 1.1.1.271
   H(+) + GDP-4-dehydro-6-deoxy-alpha-D-mannose(2-) + NADPH ⇌ GDP-beta-L-fucose(2-) + NADP(+)  (intracellular)
   Genes: ZPR_RS02610 [ZPR_0544]

2. UDP-N-acetylmuramate:NADP+ oxidoreductase, EC 1.1.1.158
   H(+) + UDP-N-acetyl-3-O-(1-carboxylatovinyl)-alpha-D-glucosamine + NADPH ⇌ NADP(+) + UDP-N-acetyl-alpha-D-muramate  (intracellular)
   Genes: murB [ZPR_3743]

3. UDP-N-acetylmuramate:NADP+ oxidoreductase, EC 1.1.1.158
   H(+) + NADH(2-) + UDP-N-acetyl-3-O-(1-carboxylatovinyl)-alpha-D-glucosamine ⇌ UDP-N-acetyl-alpha-D-muramate + NAD(+)  (intracellular)
   Genes: murB [ZPR_3743]

4. UDP-glucose:NAD+ 6-oxidoreductase, EC 1.1.1.22
   H2O + UDP-D-glucose(2-) + 2 NAD(+) ⇌ 3 H(+) + 2 NADH(2-) + UDP-alpha-D-glucuronate(3-)  (intracellular)
   Genes: ZPR_RS02605 [ZPR_0543]

5. R06894, EC 1.1.1.-
   H2O + 2 NAD(+) + UDP-N-acetyl-alpha-D-galactosamine ⇌ 2 H(+) + H(+) + 2 NADH(2-) + UDP-N-2-acetamido-2-deoxy-alpha-D-glucuronate  (intracellular)
   Genes: ZPR_RS10720 [ZPR_2257]

6. GDP-mannose 4,6-hydro-lyase (GDP-4-dehydro-6-deoxy-D-mannose-forming), EC 4.2.1.47
   H2O + GDP-4-dehydro-6-deoxy-alpha-D-mannose(2-) ⇌ GDP-alpha-D-mannose  (intracellular)
   Genes: gmd [ZPR_0545]

7. GTP:alpha-D-mannose-1-phosphate guanylyltransferase, EC 2.7.7.13
   H(+) + GTP + alpha-D-mannose 1-phosphate(2-) ⇌ diphosphate(3-) + GDP-alpha-D-mannose  (intracellular)
   Genes: ZPR_RS02580 [ZPR_0538]

8. GDP:D-mannose-1-phosphate guanylyltransferase, EC 2.7.7.22
   H(+) + GDP-alpha-D-mannose + phosphate ⇌ H(+) + GDP(2-) + alpha-D-mannose 1-phosphate(2-)  (intracellular)
   Genes: ZPR_RS02580 [ZPR_0538]

9. D-mannose 6-phosphate 1,6-phosphomutase, EC 5.4.2.8
   alpha-D-mannose 1-phosphate(2-) ⇌ D-mannopyranose 6-phosphate(2-)  (intracellular)
   Genes: glmM [ZPR_1735]

10. D-mannose-6-phosphate aldose-ketose-isomerase, EC 5.3.1.8
   beta-D-fructofuranose 6-phosphate(2-) ⇌ D-mannopyranose 6-phosphate(2-)  (intracellular)
   Genes: ZPR_RS10520 [ZPR_2216]

11. CTP:N-acetylneuraminate cytidylyltransferase, EC 2.7.7.43
   H(+) + diphosphate(3-) + CMP-N-acetyl-beta-neuraminate ⇌ N-acetylneuraminate + CTP(3-)  (intracellular)
   Genes: ZPR_RS05330 [ZPR_1113]

12. phosphoenolpyruvate:N-acetyl-D-mannosamine C-(1-carboxyvinyl)transferase (phosphate-hydrolysing, 2-carboxy-2-oxoethyl-forming), EC 2.5.1.56, 4.1.3.19
   H2O + N-acetyl-alpha-D-mannosamine + phosphoenolpyruvate ⇌ N-acetylneuraminate + phosphate  (intracellular)
   Genes: ZPR_RS05350 [ZPR_1117]

13. CTP:N-glycoloylneuraminate cytidylyltransferase, EC 2.7.7.43
   H(+) + diphosphate(3-) + CMP-N-glycoloyl-beta-neuraminate(2-) ⇌ N-glycoloylneuraminate + CTP(3-)  (intracellular)
   Genes: ZPR_RS05330 [ZPR_1113]

14. UTP:alpha-D-galactose-1-phosphate uridylyltransferase, EC 2.7.7.10
   H(+) + diphosphate(3-) + UDP-alpha-D-galactose ⇌ H(+) + UTP (3-) + alpha-D-galactose 1-phosphate(2-)  (intracellular)
   Genes: ZPR_RS13455 [ZPR_2834]

15. UDP-glucose:alpha-D-galactose-1-phosphate uridylyltransferase, EC 2.7.7.12
   alpha-D-galactose 1-phosphate(2-) + UDP-D-glucose(2-) ⇌ alpha-D-glucose 1-phosphate(2-) + UDP-alpha-D-galactose  (intracellular)
   Genes: ZPR_RS13455 [ZPR_2834]

16. UDP-glucose 4-epimerase, EC 5.1.3.2
   UDP-D-glucose(2-) ⇌ UDP-alpha-D-galactose  (intracellular)
   Genes: galE [ZPR_2610]

17. ATP:D-galactose 1-phosphotransferase, EC 2.7.1.6
   H(+) + alpha-D-galactose 1-phosphate(2-) + ADP ⇌ ATP + D-galactopyranose  (intracellular)
   Genes: galK [ZPR_2833]

18. UDP-N-acetyl-D-glucosamine 2-epimerase, EC 3.2.1.-, 3.2.1.183, 5.1.3.14
   H2O + UDP-N-acetyl-alpha-D-glucosamine(2-) ⇌ H(+) + UDP + N-acetyl-alpha-D-mannosamine  (intracellular)
   Genes: wecB [ZPR_1101]

19. UDP-N-acetyl-D-glucosamine 2-epimerase, EC 5.1.3.14
   UDP-N-acetyl-alpha-D-glucosamine(2-) ⇌ UDP-N-acetyl-alpha-D-mannosamine  (intracellular)
   Genes: wecB [ZPR_1101]

20. UDP-N-acetyl-D-glucosamine 4-epimerase, EC 5.1.3.2, 5.1.3.7
   UDP-N-acetyl-alpha-D-glucosamine(2-) ⇌ UDP-N-acetyl-alpha-D-galactosamine  (intracellular)
   Genes: ZPR_RS10715 [ZPR_2256]

21. Phosphoenolpyruvate:UDP-N-acetyl-D-glucosamine 1-carboxyvinyl-transferase, EC 2.5.1.7
   UDP-N-acetyl-alpha-D-glucosamine(2-) + phosphoenolpyruvate ⇌ UDP-N-acetyl-3-O-(1-carboxylatovinyl)-alpha-D-glucosamine + phosphate  (intracellular)
   Genes: murA [ZPR_2530]

22. N-acetylmuramate 6-phosphate hydro-lyase (N-acetyl-D-glucosamine 6-phosphate forming), EC 4.2.1.126
   (R)-lactate + N-acetyl-D-glucosamine 6-phosphate ⇌ N-acetyl-beta-muramate 6-phosphate + H2O  (intracellular)
   Genes: murQ [ZPR_4717]

23. chitobiose N-acetylglucosaminohydrolase, EC 3.2.1.52
   N,N'-diacetylchitobiose + H2O ⇌ 2 N-acetyl-D-glucosamine  (intracellular)
   Genes: ZPR_RS19745 [ZPR_4178]

24. D-Mannitol:NAD+ 2-oxidoreductase, EC 3.2.1.14
   H2O + chitin ⇌ N-acetyl-D-glucosamine + chitin  (intracellular)
   Genes: ZPR_RS22475 [ZPR_1702]

25. [1,4-(N-Acetyl-beta-D-glucosaminyl)]n glycanohydrolase, EC 3.2.1.14
   H2O + chitin ⇌ N-acetyl-D-glucosaminide + chitin  (intracellular)
   Genes: ZPR_RS22475 [ZPR_1702]

26. phosphoenolpyruvate:N-acetyl-D-mannosamine-6-phosphate C-(1-carboxyvinyl)transferase (phosphate-hydrolysing, 2-carboxy-2-oxoethyl-forming), EC 2.5.1.56, 2.5.1.57
   N-acetyl-D-mannosamine-6-phosphate + H2O + phosphoenolpyruvate ⇌ N-acetylneuraminate-9-phosphate + phosphate  (intracellular)
   Genes: ZPR_RS05350 [ZPR_1117]

27. alpha-D-Glucose 6-phosphate ketol-isomerase, EC 5.3.1.9
   beta-D-fructofuranose 6-phosphate(2-) ⇌ alpha-D-glucose 6-phosphate(2-)  (intracellular)
   Genes: pgi [ZPR_0194]

28. ATP:alpha-D-glucose 6-phosphotransferase, EC 2.7.1.1, 2.7.1.2
   H(+) + alpha-D-glucose 6-phosphate(2-) + ADP ⇌ ATP + alpha-D-glucose  (intracellular)
   Genes: ZPR_RS11850 [ZPR_2494] or ZPR_RS19980 [ZPR_4225] or ZPR_RS20715 [ZPR_4378]

29. Polyphosphate:D-glucose 6-phosphotransferase, EC 2.7.1.63
   an oligophosphate + alpha-D-glucose ⇌ an oligophosphate + alpha-D-glucose 6-phosphate(2-)  (intracellular)
   Genes: ZPR_RS11850 [ZPR_2494] or ZPR_RS19980 [ZPR_4225] or ZPR_RS20715 [ZPR_4378]

30. ATP:D-fructose 6-phosphotransferase, EC 2.7.1.1, 2.7.1.4
   H(+) + ADP + beta-D-fructofuranose 6-phosphate(2-) ⇌ beta-D-fructofuranose + ATP  (intracellular)
   Genes: ZPR_RS00705 [ZPR_0143] or ZPR_RS15150 [ZPR_3192]

31. L-glutamine:D-fructose-6-phosphate isomerase (deaminating), EC 2.6.1.16
   L-glutamine zwitterion + beta-D-fructofuranose 6-phosphate(2-) ⇌ 2-ammonio-2-deoxy-D-glucopyranose 6-phosphate(1-) + L-glutamate  (intracellular)
   Genes: glmS [ZPR_4516] or ZPR_RS10000 [ZPR_2106] or nagB [ZPR_4699]

32. D-glucosamine-6-phosphate aminohydrolase (ketol isomerizing), EC 3.5.99.6
   H2O + 2-ammonio-2-deoxy-D-glucopyranose 6-phosphate(1-) ⇌ NH4(+) + beta-D-fructofuranose 6-phosphate(2-)  (intracellular)
   Genes: nagB [ZPR_4699] or ZPR_RS10000 [ZPR_2106] or glmS [ZPR_4516]

33. D-xylose xylohydrolase, EC 3.2.1.37
   H2O + 1,4-beta-D-Xylan ⇌ D-xylose + 1,4-beta-D-Xylan  (intracellular)
   Genes: ZPR_RS04910 [ZPR_1027]

34. D-Mannitol:NAD+ 2-oxidoreductase, EC 3.2.1.165
   H2O + D-glucosaminide ⇌ D-glucosaminide + 2-ammonio-2-deoxy-D-glucopyranose  (intracellular)
   Genes: ZPR_RS11865 [ZPR_2497]

35. alpha-L-arabinan arabinofuranohydrolase, EC 3.2.1.55
   H2O + Arabinan ⇌ L-arabinopyranose + Arabinan  (intracellular)
   Genes: ZPR_RS04910 [ZPR_1027] or ZPR_RS06570 [ZPR_1376] or ZPR_RS10170 [ZPR_2141]

Subsystem: Amino sugar and nucleotide sugar metabolism